A KEGG organism pathway
Organism: Enterobacter sp. YSU (Prokaryotes > Bacteria > Enterobacteria > Enterobacter)
Projected from a reference pathway through KEGG orthologs, so not all of it need apply to this organism.
Only part of this genome's gene assignments is listed here.

[Interactions and regulation (reference wiring, genes placed by orthology)]
- Orthophosphate is linked to phoR (relation type not given).
- phoR activates phoB by phosphorylation.
- Nitrate/Nitrite is linked to narX and narQ (relation type not given).
- narX activates narL by phosphorylation.
- narL represses expression of frdA, frdB, frdC and frdD.
- narL induces expression of narH, narI, fdxH and fdnI.
- narQ activates narL by phosphorylation.
- Magnesium cation is linked to phoQ (relation type not given).
- phoQ activates phoP by phosphorylation.
- Polymyxin B is linked to phoQ (relation type not given).
- Potassium cation is linked to envZ (relation type not given).
- envZ activates ompR by phosphorylation.
- ompR induces expression of ompF.
- rstB activates rstA by phosphorylation.
- mzrA activates envZ.
- D-Glucose is linked to the complex of rcsC + rcsF (relation type not given).
- The complex of rcsC + rcsF activates rcsD by phosphorylation.
- rcsD activates rcsA by phosphorylation.
- sdiA activates uvrY.
- csrA induces expression of barA.
- barA activates uvrY by phosphorylation.
- baeS activates baeR by phosphorylation.
- baeR induces expression of acrD.
- baeR represses expression of mdtC.
- pmrA induces expression of arnB.
- L-Noradrenaline/L-Adrenaline activates qseC.
- qseC activates qseB by phosphorylation.
- qseB induces expression of H2Z33_17295 [fliA], motA, flhD and flhC.
- Ubiquinone/Menaquinone/2-Demethylmenaquinone inhibits arcB.
- kdpE induces expression of kdpA, kdpB, kdpC and kdpF.
- glnD activates glnB.
- glnB activates glnL.
- glnL activates glnG by phosphorylation.
- glnG induces expression of glnA.
- Nitrogen is linked to glnL (relation type not given).
- L-Noradrenaline/L-Adrenaline is linked to qseC (relation type not given).
- qseC indirectly activates qseE.
- qseE activates the complex of glrR + rpoN by phosphorylation.
- Fumarate is linked to dcuS (relation type not given).
- dcuS activates dcuR by phosphorylation.
- flgM inhibits H2Z33_17295 [fliA].

[Genes]
- frdA (H2Z33_05930): succinate dehydrogenase flavoprotein subunit [K00244; EC 1.3.5.1]
- frdB (H2Z33_05935): succinate dehydrogenase iron-sulfur subunit [K00245; EC 1.3.5.1]
- frdC (H2Z33_05940): succinate dehydrogenase subunit C [K00246]
- frdD (H2Z33_05945): succinate dehydrogenase subunit D [K00247]
- narH (H2Z33_18465): nitrate reductase / nitrite oxidoreductase, beta subunit [K00371; EC 1.7.5.1, 1.7.99.-]
- narH (H2Z33_19360): nitrate reductase / nitrite oxidoreductase, beta subunit [K00371; EC 1.7.5.1, 1.7.99.-]
- narI (H2Z33_18475): nitrate reductase gamma subunit [K00374; EC 1.7.5.1, 1.7.99.-]
- narI (H2Z33_19350): nitrate reductase gamma subunit [K00374; EC 1.7.5.1, 1.7.99.-]
- cydX (H2Z33_01190): cytochrome bd-I ubiquinol oxidase subunit X [K00424; EC 7.1.1.7]
- cydB (H2Z33_01195): cytochrome bd ubiquinol oxidase subunit II [K00426; EC 7.1.1.7]
- cydB (H2Z33_13060): cytochrome bd ubiquinol oxidase subunit II [K00426; EC 7.1.1.7]
- cydB (H2Z33_19130): cytochrome bd ubiquinol oxidase subunit II [K00426; EC 7.1.1.7]
- glnD (H2Z33_03905): [protein-PII] uridylyltransferase [K00990; EC 2.7.7.59]
- glsB (H2Z33_19800): glutaminase [K01425; EC 3.5.1.2]
- kdpF (H2Z33_01300): potassium-transporting ATPase KdpF subunit [K01545]
- kdpA (H2Z33_01305): potassium-transporting ATPase potassium-binding subunit [K01546]
- kdpB (H2Z33_01310): potassium-transporting ATPase ATP-binding subunit [K01547; EC 7.2.2.6]
- kdpC (H2Z33_01315): potassium-transporting ATPase KdpC subunit [K01548]
- citF (H2Z33_12545): citrate lyase subunit alpha / citrate CoA-transferase [K01643; EC 2.8.3.10]
- citE (H2Z33_12540): citrate lyase subunit beta / citryl-CoA lyase [K01644; EC 4.1.3.34]
- citD (H2Z33_12535): citrate lyase subunit gamma (acyl carrier protein) [K01646]
- wecB (H2Z33_06920): UDP-N-acetylglucosamine 2-epimerase (non-hydrolysing) [K01791; EC 5.1.3.14]
- citC (H2Z33_12530): [citrate (pro-3S)-lyase] ligase [K01910; EC 6.2.1.22]
- glnA (H2Z33_08110): glutamine synthetase [K01915; EC 6.3.1.2]
- dnaA (H2Z33_07800): chromosomal replication initiator protein [K02313]
- flgM (H2Z33_14250): negative regulator of flagellin synthesis FlgM [K02398]
- flgM (H2Z33_22375): negative regulator of flagellin synthesis FlgM [K02398]
- flhC (H2Z33_14330): flagellar transcriptional activator FlhC [K02402]
- flhC (H2Z33_17505): flagellar transcriptional activator FlhC [K02402]
- flhD (H2Z33_14325): flagellar transcriptional activator FlhD [K02403]
- flhD (H2Z33_17500): flagellar transcriptional activator FlhD [K02403]
- H2Z33_17295: RNA polymerase sigma factor FliA [K02405]
- motA (H2Z33_14335): chemotaxis protein MotA [K02556]
- motA (H2Z33_17510): chemotaxis protein MotA [K02556]
- rpoN (H2Z33_10885): RNA polymerase sigma-54 factor [K03092]
- cheA (H2Z33_14345): two-component system, chemotaxis family, sensor kinase CheA [K03407; EC 2.7.13.3]
- cheA (H2Z33_17520): two-component system, chemotaxis family, sensor kinase CheA [K03407; EC 2.7.13.3]
- cheW (H2Z33_17525): chemotaxis protein CheW [K03408]
- csrA (H2Z33_13825): carbon storage regulator [K03563]
- glnB (H2Z33_14785): nitrogen regulatory protein P-II 1 [K04751]
- degP (H2Z33_03925): serine protease Do [K04771; EC 3.4.21.107]
- tsr (H2Z33_04945): methyl-accepting chemotaxis protein [K05874]
- H2Z33_05685: Tar ligand binding domain-containing protein [K05874]
- tap (H2Z33_17565): methyl-accepting chemotaxis protein IV, peptide sensor receptor [K05877]
- citX (H2Z33_12550): holo-ACP synthase [K05964; EC 2.7.7.61]
- citG (H2Z33_12555): triphosphoribosyl-dephospho-CoA synthase [K05966; EC 2.4.2.52]
- rcsF (H2Z33_03760): RcsF protein [K06080]
- uraH (H2Z33_07355): 5-hydroxyisourate hydrolase [K07127; EC 3.5.2.17]
- msrP (H2Z33_10615): methionine sulfoxide reductase catalytic subunit [K07147; EC 1.8.-.-]
- phoR (H2Z33_02870): two-component system, OmpR family, phosphate regulon sensor histidine kinase PhoR [K07636; EC 2.7.13.3]
- phoQ (H2Z33_22085): two-component system, OmpR family, sensor histidine kinase PhoQ [K07637; EC 2.7.13.3]
- envZ (H2Z33_09990): two-component system, OmpR family, osmolarity sensor histidine kinase EnvZ [K07638; EC 2.7.13.3]
- rstB (H2Z33_21025): two-component system, OmpR family, sensor histidine kinase RstB [K07639; EC 2.7.13.3]
- cpxA (H2Z33_08350): two-component system, OmpR family, sensor histidine kinase CpxA [K07640; EC 2.7.13.3]
- baeS (H2Z33_16610): two-component system, OmpR family, sensor histidine kinase BaeS [K07642; EC 2.7.13.3]
- qseC (H2Z33_12020): two-component system, OmpR family, sensor histidine kinase QseC [K07645; EC 2.7.13.3]
- arcB (H2Z33_10850): two-component system, OmpR family, aerobic respiration control sensor histidine kinase ArcB [K07648; EC 2.7.13.3]
- phoB (H2Z33_02875): two-component system, OmpR family, phosphate regulon response regulator PhoB [K07657]
- ompR (H2Z33_09985): two-component system, OmpR family, phosphate regulon response regulator OmpR [K07659]
- phoP (H2Z33_22080): two-component system, OmpR family, response regulator PhoP [K07660]
- rstA (H2Z33_20775): two-component system, OmpR family, response regulator RstA [K07661]
- baeR (H2Z33_16605): two-component system, OmpR family, response regulator BaeR [K07664]
- qseB (H2Z33_12025): two-component system, OmpR family, response regulator QseB [K07666]
- kdpE (H2Z33_01325): two-component system, OmpR family, KDP operon response regulator KdpE [K07667]
- narX (H2Z33_18450): two-component system, NarL family, nitrate/nitrite sensor histidine kinase NarX [K07673; EC 2.7.13.3]
- narQ (H2Z33_15220): two-component system, NarL family, nitrate/nitrite sensor histidine kinase NarQ [K07674; EC 2.7.13.3]
- rcsD (H2Z33_15975): two-component system, NarL family, sensor histidine kinase RcsD [K07676; EC 2.7.13.3]
- rcsC (H2Z33_15965): two-component system, NarL family, capsular synthesis sensor histidine kinase RcsC [K07677; EC 2.7.13.3]
- barA (H2Z33_13425): two-component system, NarL family, sensor histidine kinase BarA [K07678; EC 2.7.13.3]
- narL (H2Z33_18445): two-component system, NarL family, nitrate/nitrite response regulator NarL [K07684]
- fimZ (H2Z33_02180): two-component system, NarL family, response regulator, fimbrial Z protein, FimZ [K07688]
- uvrY (H2Z33_17335): two-component system, NarL family, invasion response regulator UvrY [K07689]
- dcuS (H2Z33_17125): two-component system, CitB family, sensor histidine kinase DcuS [K07701; EC 2.7.13.3]
- dcuR (H2Z33_17120): two-component system, CitB family, response regulator DcuR [K07703]
- glnL (H2Z33_08105): two-component system, NtrC family, nitrogen regulation sensor histidine kinase GlnL [K07708; EC 2.7.13.3]
- qseE (H2Z33_14770): two-component system, NtrC family, sensor histidine kinase GlrK [K07711; EC 2.7.13.3]
- glnG (H2Z33_08100): two-component system, NtrC family, nitrogen regulation response regulator GlnG [K07712]
- glrR (H2Z33_14780): two-component system, NtrC family, response regulator GlrR [K07715]
- pmrA (H2Z33_10990): two-component system, OmpR family, response regulator BasR [K07771]
- tctD (H2Z33_15895): two-component system, OmpR family, response regulator TctD [K07774]
- rcsA (H2Z33_17190): LuxR family transcriptional regulator, capsular biosynthesis positive transcription factor [K07781]
- sdiA (H2Z33_17325): LuxR family transcriptional regulator, quorum-sensing system regulator SdiA [K07782]
- uhpT (H2Z33_07590): MFS transporter, OPA family, hexose phosphate transport protein UhpT [K07784]
- mdtC (H2Z33_16620): multidrug efflux pump [K07789]
- arnB (H2Z33_09560): UDP-4-amino-4-deoxy-L-arabinose-oxoglutarate aminotransferase [K07806; EC 2.6.1.87]
- fdxH (H2Z33_19400): formate dehydrogenase-N, beta subunit [K08349]
- fdnI (H2Z33_19405): formate dehydrogenase-N, gamma subunit [K08350]
- ddpX (H2Z33_19520): zinc D-Ala-D-Ala dipeptidase [K08641; EC 3.4.13.22]
- ompF (H2Z33_22945): outer membrane pore protein F [K09476]
- gltK (H2Z33_01500): glutamate/aspartate transport system permease protein [K10002]
- gltJ (H2Z33_01495): glutamate/aspartate transport system permease protein [K10003]
- crp (H2Z33_10145): CRP/FNR family transcriptional regulator, cyclic AMP receptor protein [K10914]
- H2Z33_09710: TRAP transporter large permease [K11690]
- tolC (H2Z33_11920): outer membrane protein [K12340]
- msrQ (H2Z33_10610): methionine sulfoxide reductase heme-binding subunit [K17247]
- acrD (H2Z33_15215): multidrug efflux pump [K18324]
- mzrA (H2Z33_11350): modulator protein MzrA [K25864]
- yehT (H2Z33_16320): two-component system, LytTR family, low-concentration pyruvate response regulator [K27883]

The pathway described above: Two-component system - Enterobacter sp. YSU
KEGG pathway enty02020
Class: Environmental Information Processing > Signal transduction
